One subsystem of L_lactis_3A (DriesClose/Validation-PaRMMoSaHN), a genome-scale metabolic model of an organism or community that the file does not name: 13 reactions and 6 genes.

- Phosphate + Adenosine ⇌ Adenine + Ribose 1-phosphate in the cytosol. Adenosine:phosphate alpha-D-ribosyltransferase (EC 2.4.2.1), encoded by EABAIN_05330.
- Phosphate + Deoxyadenosine ⇌ Adenine + deoxyribose-1-phosphate in the cytosol. Deoxyadenosine:orthophosphate ribosyltransferase (EC 2.4.2.1), encoded by EABAIN_05330.
- Phosphate + Deoxyguanosine ⇌ Guanine + deoxyribose-1-phosphate in the cytosol. Deoxyguanosine:orthophosphate ribosyltransferase (EC 2.4.2.2, 2.4.2.4), encoded by EABAIN_05330 or EABAIN_07435.
- PRPP + Guanine → PPi + H+ + GMP in the cytosol. GMP:diphosphate 5-phospho-alpha-D-ribosyltransferase (EC 2.4.2.7), encoded by EABAIN_00100 or EABAIN_03250 or EABAIN_06105 or EABAIN_07840.
- Phosphate + Guanosine ⇌ Ribose 1-phosphate + Guanine in the cytosol. guanosine:phosphate alpha-D-ribosyltransferase (EC 2.4.2.1), encoded by EABAIN_05330.
- Phosphate + Inosine ⇌ Ribose 1-phosphate + HYXN in the cytosol. inosine:phosphate alpha-D-ribosyltransferase (EC 2.4.2.1), encoded by EABAIN_05330.
- Phosphate + Deoxyinosine ⇌ HYXN + deoxyribose-1-phosphate in the cytosol. Deoxyinosine:orthophosphate ribosyltransferase (EC 2.4.2.2, 2.4.2.4), encoded by EABAIN_05330 or EABAIN_07435.
- Phosphate + Deoxyuridine ⇌ Uracil + deoxyribose-1-phosphate in the cytosol. deoxyuridine:orthophosphate 2-deoxy-D-ribosyltransferase (EC 2.4.2.2, 2.4.2.4), encoded by EABAIN_05330 or EABAIN_07435.
- Phosphate + Nebularine ⇌ Ribose 1-phosphate + Purine in the cytosol. purine-nucleoside:phosphate ribosyltransferase (EC 2.4.2.1), encoded by EABAIN_05330.
- Phosphate + N-Ribosylnicotinamide → H+ + Ribose 1-phosphate + Nicotinamide in the cytosol. N-Ribosylnicotinamide:orthophosphate ribosyltransferase (EC 2.4.2.1), encoded by EABAIN_05330.
- Phosphate + Nicotinate D-ribonucleoside → H+ + Ribose 1-phosphate + Niacin in the cytosol. Nicotinate D-ribonucleoside:orthophosphate ribosyltransferase (EC 2.4.2.1), encoded by EABAIN_05330.
- Phosphate + Xanthosine → Ribose 1-phosphate + XAN in the cytosol. Xanthosine:orthophosphate ribosyltransferase (EC 2.4.2.1), encoded by EABAIN_05330.
- PRPP + XAN → PPi + H+ + XMP in the cytosol. XMP:pyrophosphate phosphoribosyltransferase (EC 2.4.2.22), encoded by EABAIN_00100 or EABAIN_06105 or EABAIN_07840.

Subsystem: xanthine and xanthosine salvage